Pathway: Valine, leucine and isoleucine degradation - Klebsiella pneumoniae subsp. pneumoniae KPNIH24
KEGG pathway kph00280
Organism: Klebsiella pneumoniae subsp. pneumoniae KPNIH24 (Prokaryotes > Bacteria > Enterobacteria > Klebsiella)
Genes are placed on KEGG's reference pathway by orthology. The organism may not use every step.
Class: Metabolism > Amino acid metabolism

Reactions:
* L-Leucine <=> 4-Methyl-2-oxopentanoate. L-Leucine + 2-Oxoglutarate <=> 4-Methyl-2-oxopentanoate + L-Glutamate (R01090, EC 2.6.1.42). Catalysed by branched-chain amino acid aminotransferase: KPNIH24_00625.
* Enzyme N6-(dihydrolipoyl)lysine => Enzyme N6-(lipoyl)lysine. Enzyme N6-(dihydrolipoyl)lysine + NAD+ <=> Enzyme N6-(lipoyl)lysine + NADH + H+ (R07618, EC 1.8.1.4). Catalysed by dihydrolipoyl dehydrogenase: KPNIH24_23810, KPNIH24_04240.
* 2-Methylbut-2-enoyl-CoA => (2S,3S)-3-Hydroxy-2-methylbutanoyl-CoA. (2S,3S)-3-Hydroxy-2-methylbutanoyl-CoA <=> 2-Methylbut-2-enoyl-CoA + H2O (R04204, EC 4.2.1.17). Catalysed by enoyl-CoA hydratase: KPNIH24_16345; 3-hydroxyacyl-CoA dehydrogenase / enoyl-CoA hydratase / 3-hydroxybutyryl-CoA epimerase: fadJ (KPNIH24_09710); 3-hydroxyacyl-CoA dehydrogenase / enoyl-CoA hydratase / 3-hydroxybutyryl-CoA epimerase / enoyl-CoA isomerase: fadB (KPNIH24_00990).
* (2S,3S)-3-Hydroxy-2-methylbutanoyl-CoA <=> 2-Methylacetoacetyl-CoA. (2S,3S)-3-Hydroxy-2-methylbutanoyl-CoA + NAD+ <=> 2-Methylacetoacetyl-CoA + NADH + H+ (R04203, EC 1.1.1.35). Catalysed by 3-hydroxyacyl-CoA dehydrogenase / enoyl-CoA hydratase / 3-hydroxybutyryl-CoA epimerase: fadJ; 3-hydroxyacyl-CoA dehydrogenase / enoyl-CoA hydratase / 3-hydroxybutyryl-CoA epimerase / enoyl-CoA isomerase: fadB.
* 2-Methylacetoacetyl-CoA => Propanoyl-CoA + Acetyl-CoA. Propanoyl-CoA + Acetyl-CoA <=> CoA + 2-Methylacetoacetyl-CoA (R00927, EC 2.3.1.16). Catalysed by acetyl-CoA acyltransferase: fadI (KPNIH24_09705), fadA (KPNIH24_00985).
* Acetyl-CoA <=> Acetoacetyl-CoA. 2 Acetyl-CoA <=> CoA + Acetoacetyl-CoA (R00238, EC 2.3.1.16, 2.3.1.9). Catalysed by acetyl-CoA C-acetyltransferase: KPNIH24_15135, KPNIH24_13270; acetyl-CoA acyltransferase: fadI, fadA.
* 2-Methylprop-2-enoyl-CoA => (S)-3-Hydroxyisobutyryl-CoA. 2-Methylprop-2-enoyl-CoA + H2O <=> (S)-3-Hydroxyisobutyryl-CoA (R04224, EC 4.2.1.17). Catalysed by enoyl-CoA hydratase: KPNIH24_16345; 3-hydroxyacyl-CoA dehydrogenase / enoyl-CoA hydratase / 3-hydroxybutyryl-CoA epimerase: fadJ; 3-hydroxyacyl-CoA dehydrogenase / enoyl-CoA hydratase / 3-hydroxybutyryl-CoA epimerase / enoyl-CoA isomerase: fadB.
* (S)-3-Hydroxyisobutyrate <=> (S)-Methylmalonate semialdehyde. (S)-3-Hydroxyisobutyrate + NAD+ <=> (S)-Methylmalonate semialdehyde + NADH + H+ (R05066, EC 1.1.1.31). Catalysed by 3-hydroxyisobutyrate dehydrogenase: KPNIH24_15165.
* 3-Methylcrotonyl-CoA <=> 3-Hydroxyisovaleryl-CoA. 3-Hydroxyisovaleryl-CoA <=> 3-Methylcrotonyl-CoA + H2O (R04137, EC 4.2.1.17). Catalysed by enoyl-CoA hydratase: KPNIH24_16345; 3-hydroxyacyl-CoA dehydrogenase / enoyl-CoA hydratase / 3-hydroxybutyryl-CoA epimerase: fadJ; 3-hydroxyacyl-CoA dehydrogenase / enoyl-CoA hydratase / 3-hydroxybutyryl-CoA epimerase / enoyl-CoA isomerase: fadB.
* Acetoacetate <=> Acetoacetyl-CoA. Succinyl-CoA + Acetoacetate <=> Succinate + Acetoacetyl-CoA (R00410, EC 2.8.3.5). Catalysed by 3-oxoacid CoA-transferase subunit A: KPNIH24_13280; 3-oxoacid CoA-transferase subunit B: KPNIH24_13275.
* L-Valine <=> 3-Methyl-2-oxobutanoic acid. L-Valine + 2-Oxoglutarate <=> 3-Methyl-2-oxobutanoic acid + L-Glutamate (R01214, EC 2.6.1.42). Catalysed by branched-chain amino acid aminotransferase: KPNIH24_00625.
* 2-Methyl-3-oxopropanoate => Propanoyl-CoA. 2-Methyl-3-oxopropanoate + CoA + NAD+ <=> Propanoyl-CoA + CO2 + NADH + H+ (R00922, EC 1.2.1.27). Catalysed by malonate-semialdehyde dehydrogenase (acetylating) / methylmalonate-semialdehyde dehydrogenase: KPNIH24_02685.
* L-Isoleucine <=> (S)-3-Methyl-2-oxopentanoic acid. L-Isoleucine + 2-Oxoglutarate <=> (S)-3-Methyl-2-oxopentanoic acid + L-Glutamate (R02199, EC 2.6.1.42). Catalysed by branched-chain amino acid aminotransferase: KPNIH24_00625.
* L-3-Aminoisobutanoate <=> (S)-Methylmalonate semialdehyde. L-3-Aminoisobutanoate + 2-Oxoglutarate <=> (S)-Methylmalonate semialdehyde + L-Glutamate (R04188, EC 2.6.1.22). Catalysed by 4-aminobutyrate aminotransferase / (S)-3-amino-2-methylpropionate transaminase / 5-aminovalerate transaminase: KPNIH24_23880.
